Others in Escherichia coli ONT H33 str C48 93
Subsystem of AGORA2 Escherichia coli ONT H33 str C48 93, a genome-scale metabolic model of Escherichia coli ONT H33 str C48 93, version 2.01. It holds 4 reactions and 4 genes.

reaction | equation | compartment | EC | gene rule | PMID
CRNCDH: Carnityl-CoA dehydratse | L-Carnitinyl-CoA ⇌ crotonobetainyl-CoA + Water | cytosol | 4.2.1.149 | C4893_RS22325 | -
DHBS: 2,3-dihydroxybenzoate adenylate synthase | 2,3-Dihydroxybenzoate + ATP + proton → (2,3-Dihydroxybenzoyl)adenylate + Diphosphate | cytosol | 2.7.7.58 | C4893_RS20075 | -
PRODTHLOX: NADPH protein-disulfide oxidoreductase | Nicotinamide adenine dinucleotide phosphate + Protein dithiol ⇌ proton + Nicotinamide adenine dinucleotide phosphate - reduced + Protein disulfide | cytosol | - | C4893_RS02795 | -
TRDOXOX: Peptide-methionine thioredoxin-disulfide S-oxidoreductase | Water + Peptide-L-methionine + Oxidized thioredoxin ⇌ Peptide-L-methionine (R)-S-oxide + Reduced thioredoxin | cytosol | - | C4893_RS00945 | -

Genes: C4893_RS22325, C4893_RS20075, C4893_RS02795, C4893_RS00945